Cysteine Metabolism in Escherichia coli (genome 562.30373)
Subsystem of BiGGr 562_30373, a genome-scale metabolic model of Escherichia coli (genome 562.30373). It holds 12 reactions and 20 genes.
The model file names no subsystems; reactions are grouped by the subsystem or pathway that their identifiers have in BiGG, VMH, KEGG or MetaCyc, so a group may be only a fragment of its pathway.

- ATP(4-) + GTP(4-) + H2O + sulfate -> 5'-adenylyl sulfate(2-) + GDP(3-) + phosphate + diphosphate(3-) in the cytosol. Sulfate adenyltransferase (EC 2.7.7.4), encoded by APNONMDG_00950 and APNONMDG_00951.
- 5'-adenylyl sulfate(2-) + ATP(4-) -> ADP(3-) + hydron + 3'-phosphonato-5'-adenylyl sulfate(4-) in the cytosol. adenylyl-sulfate kinase (EC 2.7.1.25), encoded by APNONMDG_00952.
- 5 hydron + 3 NADPH(4-) + sulfite -> 3 H2O + hydrogen sulfide + 3 NADP(3-) in the cytosol. sulfite reductase (NADPH2) (EC 1.8.1.2), encoded by APNONMDG_00934 and APNONMDG_00935.
- O-acetyl-L-serine + hydrogen sulfide -> acetate + L-cysteine zwitterion + hydron in the cytosol. cysteine synthase (EC 2.5.1.47, 2.5.1.65), encoded by APNONMDG_01242 or APNONMDG_01248.
- L-cysteine zwitterion + H2O -> hydrogen sulfide + ammonium + pyruvate in the cytosol. Cysteine Desulfhydrase (EC 4.4.1.1, 4.4.1.28, 4.4.1.8), encoded by APNONMDG_00697 or APNONMDG_04221.
- 2-oxoglutarate(2-) + L-cysteine zwitterion -> L-glutamate(1-) + 3-mercaptopyruvate in the cytosol. cysteine transaminase irreversible (EC 2.6.1.1, 2.6.1.3), encoded by APNONMDG_02640.
- hydrogen cyanide + 3-mercaptopyruvate -> hydron + pyruvate + thiocyanate in the cytosol. 3-mercaptopyruvate sulfurtransferase (EC 2.8.1.2), encoded by APNONMDG_01147.
- 3-sulfinato-L-alaninate(2-) + 2 hydron -> L-alanine + sulfur dioxide in the cytosol. L-cysteine sulfinic acid desulfurase (EC 4.1.1.12, 4.4.1.1), encoded by APNONMDG_00889 or APNONMDG_01946.
- acetyl-CoA(4-) + L-serine <-> O-acetyl-L-serine + coenzyme A(4-) in the cytosol. serine O-acetyltransferase (EC 2.3.1.30), encoded by APNONMDG_00104.
- H2O + adenosine 3',5'-bismonophosphate(4-) -> adenosine 5'-monophosphate(2-) + phosphate in the cytosol. 3',5'-bisphosphate nucleotidase (EC 3.1.3.7, 3.1.3.97), encoded by APNONMDG_03717.
- L-cysteinylglycine zwitterion + H2O -> L-cysteine zwitterion + glycine in the cytosol. alanyl aminopeptidase (cys-gly) (EC 3.4.11.1, 3.4.11.2, 3.4.11.23), encoded by APNONMDG_02636 or APNONMDG_03679 or APNONMDG_01145 or APNONMDG_03343.
- D-cysteine zwitterion + H2O -> hydrogen sulfide + ammonium + pyruvate in the cytosol. D-cysteine desulfhydrase (EC 4.4.1.15), encoded by APNONMDG_01707.